Cardiolipin Biosynthesis CL(16:0/16:0/20:0/20:4(5Z,8Z,11Z,14Z)) (SMP0098296, PW099319)

Organism: Drosophila melanogaster
Category: Metabolic

Summary
Cardiolipin (CL) is an important component of the inner mitochondrial membrane where it constitutes about 20% of the total lipid composition. It is essential for the optimal function of numerous enzymes that are involved in mitochondrial energy metabolism (Wikipedia). Cardiolipin biosynthesis occurs mainly in the mitochondria, but there also exists an alternative synthesis route for CDP-diacylglycerol that takes place in the endoplasmic reticulum. This second route may supplement this pathway. All membrane-localized enzymes are coloured dark green in the image. First, dihydroxyacetone phosphate (or glycerone phosphate) from glycolysis is used by the cytosolic enzyme glycerol-3-phosphate dehydrogenase [NAD(+)] to synthesize sn-glycerol 3-phosphate. Second, the mitochondrial outer membrane enzyme glycerol-3-phosphate acyltransferase esterifies an acyl-group to the sn-1 position of sn-glycerol 3-phosphate to form 1-acyl-sn-glycerol 3-phosphate (lysophosphatidic acid or LPA). Third, the enzyme 1-acyl-sn-glycerol-3-phosphate acyltransferase converts LPA into phosphatidic acid (PA or 1,2-diacyl-sn-glycerol 3-phosphate) by esterifying an acyl-group to the sn-2 position of the glycerol backbone. PA is then transferred to the inner mitochondrial membrane to continue cardiolipin synthesis. Fourth, magnesium-dependent phosphatidate cytidylyltransferase catalyzes the conversion of PA into CDP-diacylglycerol. Fifth, CDP-diacylglycerol--glycerol-3-phosphate 3-phosphatidyltransferase synthesizes phosphatidylglycerophosphate (PGP). Sixth, phosphatidylglycerophosphatase and protein-tyrosine phosphatase dephosphorylates PGP to form phosphatidylglycerol (PG). Last, cardiolipin synthase catalyzes the synthesis of cardiolipin by transferring a phosphatidyl group from a second CDP-diacylglycerol to PG. It requires a divalent metal cation cofactor.

Steps
1. NADH + Dihydroxyacetone phosphate + Hydrogen Ion => NAD + Glycerol 3-phosphate; catalyst: Glycerol-3-phosphate dehydrogenase [NAD(+)], cytoplasmic (Gpdh)
2. Palmityl-CoA + Glycerol 3-phosphate => Coenzyme A + LPA(16:0/0:0); catalyst: BcDNA.GH07066 (mino)
3. Palmityl-CoA + LPA(16:0/0:0) => Coenzyme A + PA(16:0/16:0); catalyst: 1-acyl-sn-glycerol-3-phosphate acyltransferase (Agpat1)
4. Transport: PA(16:0/16:0) [Mitochondrial Outer Membrane] => PA(16:0/16:0) [Mitochondrial Inner Membrane]
5. Cytidine triphosphate + PA(16:0/16:0) => Pyrophosphate + CDP-DG(16:0/16:0); catalyst: Phosphatidate cytidylyltransferase (CdsA-RA); EC 2.7.7.41
6. Glycerol 3-phosphate + CDP-DG(16:0/16:0) => Cytidine monophosphate + PGP(16:0/16:0); catalyst: CDP-diacylglycerol--glycerol-3-phosphate 3-phosphatidyltransferase (PL D); EC 2.7.8.5
7. Water + PGP(16:0/16:0) => PG(16:0/16:0) + Phosphate; catalyst: Phosphatidylglycerophosphatase and protein-tyrosine phosphatase 1 (PTPMT1)
8. PG(16:0/16:0) + CDP-DG(20:0/20:4(5Z,8Z,11Z,14Z)) => Cytidine monophosphate + CL(16:0/16:0/20:0/20:4(5Z,8Z,11Z,14Z)); catalyst: Probable cardiolipin synthase (CMP-forming) (CLS)

Linked pathways
Glycolysis via Dihydroxyacetone phosphate

Proteins
Phosphatidate cytidylyltransferase (CdsA-RA, B6IDT4); BcDNA.GH07066 (mino, Q9Y137); 1-acyl-sn-glycerol-3-phosphate acyltransferase (Agpat1, Q9VYJ4); Glycerol-3-phosphate dehydrogenase [NAD(+)], cytoplasmic (Gpdh, Q9VML0); CDP-diacylglycerol--glycerol-3-phosphate 3-phosphatidyltransferase (PL D, Q9VE36); Phosphatidylglycerophosphatase and protein-tyrosine phosphatase 1 (PTPMT1, Q9VCI6); Probable cardiolipin synthase (CMP-forming) (CLS, Q9VBN4)

Metabolites
CDP-DG(16:0/16:0); CDP-DG(20:0/20:4(5Z,8Z,11Z,14Z)); CL(16:0/16:0/20:0/20:4(5Z,8Z,11Z,14Z)); Coenzyme A; Cytidine monophosphate; Cytidine triphosphate; Dihydroxyacetone phosphate; Glycerol 3-phosphate; Hydrogen Ion; LPA(16:0/0:0); NAD; NADH; PA(16:0/16:0); PG(16:0/16:0); PGP(16:0/16:0); Palmityl-CoA; Phosphate; Pyrophosphate; Water